One subsystem of ECOR32_model (tsuruubi/ECORMA), a genome-scale metabolic model of an organism or community that the file does not name: 8 reactions and 10 genes.
The model file names no subsystems; reactions are grouped by the subsystem or pathway that their identifiers have in BiGG, VMH, KEGG or MetaCyc, so a group may be only a fragment of its pathway.

1. Glycolaldehyde dehydrogenase, EC 1.2.1.21
   Glycolaldehyde + H2O + Nicotinamide adenine dinucleotide → Glycolate + 2 H+ + Nicotinamide adenine dinucleotide - reduced  (cytosol)
   Genes: ECOR32_cds_0346

2. Aminomethyltransferase, EC 2.1.2.10
   5-Formyltetrahydrofolate + H+ → H2O + 5,10-Methenyltetrahydrofolate  (cytosol)
   Genes: ECOR32_cds_0752

3. Methenyltetrahydrofolate cyclohydrolase, EC 1.5.1.15, 3.5.4.9
   H2O + 5,10-Methenyltetrahydrofolate ⇌ 10-Formyltetrahydrofolate + H+  (cytosol)
   Genes: ECOR32_cds_3861

4. Formyltetrahydrofolate deformylase, EC 3.5.1.10
   10-Formyltetrahydrofolate + H2O → Formate + H+ + 5,6,7,8-Tetrahydrofolate  (cytosol)
   Genes: ECOR32_cds_0190

5. Glycine Cleavage System, EC 1.4.4.2, 1.8.1.4, 2.1.2.10
   Glycine + Nicotinamide adenine dinucleotide + 5,6,7,8-Tetrahydrofolate → CO2 + 5,10-Methylenetetrahydrofolate + Nicotinamide adenine dinucleotide - reduced + Ammonium  (cytosol)
   Genes: ECOR32_cds_3105 or (ECOR32_cds_0761 and ECOR32_cds_3105) or (ECOR32_cds_0759 and ECOR32_cds_0760 and ECOR32_cds_0761 and ECOR32_cds_3105)

6. Methylenetetrahydrofolate dehydrogenase (NADP), EC 1.5.1.5
   5,10-Methylenetetrahydrofolate + Nicotinamide adenine dinucleotide phosphate ⇌ 5,10-Methenyltetrahydrofolate + Nicotinamide adenine dinucleotide phosphate - reduced  (cytosol)
   Genes: ECOR32_cds_3861

7. Tetrahydrofolate aminomethyltransferase, EC 2.1.2.10
   H2O + 5,10-Methenyltetrahydrofolate → 5-Formyltetrahydrofolate + H+  (cytosol)
   Genes: ECOR32_cds_1891

8. 5,10-methylenetetrahydrofolate reductase (NADH), EC 1.5.1.20
   2 H+ + 5,10-Methylenetetrahydrofolate + Nicotinamide adenine dinucleotide - reduced → 5-Methyltetrahydrofolate + Nicotinamide adenine dinucleotide  (cytosol)
   Genes: ECOR32_cds_4087

Subsystem: Folate Metabolism